A KEGG organism pathway
Organism: Bacillus nitratireducens (Prokaryotes > Bacteria > Bacilli > Bacillus) (part 1 of 2)
Projected from a reference pathway through KEGG orthologs, so not all of it need apply to this organism.

[Reaction sequence 1]
1) beta-D-Glucose 6-phosphate <=> D-Glucono-1,5-lactone 6-phosphate. beta-D-Glucose 6-phosphate + NADP+ <=> D-Glucono-1,5-lactone 6-phosphate + NADPH + H+ (R02736, EC 1.1.1.363, 1.1.1.49). Catalysed by glucose-6-phosphate 1-dehydrogenase: GSN03_16070. Alternatively: beta-D-Glucose 6-phosphate + NAD+ <=> D-Glucono-1,5-lactone 6-phosphate + NADH + H+ (R10907, EC 1.1.1.363). Catalysed by glucose-6-phosphate 1-dehydrogenase: GSN03_16070.
2) D-Glucono-1,5-lactone 6-phosphate <=> 6-Phospho-D-gluconate. D-Glucono-1,5-lactone 6-phosphate + H2O <=> 6-Phospho-D-gluconate (R02035, EC 3.1.1.31). Catalysed by 6-phosphogluconolactonase: GSN03_16050, GSN03_17620.
3) 6-Phospho-D-gluconate <=> D-Ribulose 5-phosphate. 6-Phospho-D-gluconate + NADP+ <=> D-Ribulose 5-phosphate + CO2 + NADPH + H+ (R01528, EC 1.1.1.44). Catalysed by 6-phosphogluconate dehydrogenase: gnd (GSN03_10920), gnd (GSN03_16065). Alternatively: 6-Phospho-D-gluconate + NAD+ <=> D-Ribulose 5-phosphate + CO2 + NADH + H+ (R10221, EC 1.1.1.343). Catalysed by 6-phosphogluconate dehydrogenase: gnd.
4) D-Ribulose 5-phosphate <=> D-Xylulose 5-phosphate (R01529, EC 5.1.3.1). Catalysed by ribulose-phosphate 3-epimerase: GSN03_18235.
5) From the product of step 3: D-Ribulose 5-phosphate <=> D-Ribose 5-phosphate. D-Ribose 5-phosphate <=> D-Ribulose 5-phosphate (R01056, EC 5.3.1.6). Catalysed by ribose 5-phosphate isomerase A: rpiA (GSN03_13480); ribose 5-phosphate isomerase B: rpiB (GSN03_25490).
6) D-Ribose 5-phosphate + D-Xylulose 5-phosphate <=> Sedoheptulose 7-phosphate + D-Glyceraldehyde 3-phosphate. Sedoheptulose 7-phosphate + D-Glyceraldehyde 3-phosphate <=> D-Ribose 5-phosphate + D-Xylulose 5-phosphate (R01641, EC 2.2.1.1). Catalysed by transketolase: tkt (GSN03_17380).
7) Sedoheptulose 7-phosphate + D-Glyceraldehyde 3-phosphate <=> D-Erythrose 4-phosphate + D-Fructose 6-phosphate (R08575, EC 2.2.1.2). Catalysed by transaldolase: fsa (GSN03_03640), fsa (GSN03_16060).
8) D-Erythrose 4-phosphate + D-Xylulose 5-phosphate <=> D-Fructose 6-phosphate + D-Glyceraldehyde 3-phosphate. D-Fructose 6-phosphate + D-Glyceraldehyde 3-phosphate <=> D-Erythrose 4-phosphate + D-Xylulose 5-phosphate (R01067, EC 2.2.1.1). Catalysed by transketolase: tkt.
9) D-Fructose 6-phosphate <=> alpha-D-Glucose 6-phosphate. alpha-D-Glucose 6-phosphate <=> D-Fructose 6-phosphate (R13199, EC 5.3.1.9). Catalysed by glucose-6-phosphate isomerase: GSN03_23405.
10) alpha-D-Glucose 6-phosphate <=> beta-D-Glucose 6-phosphate (R02739, EC 5.3.1.9). Catalysed by glucose-6-phosphate isomerase: GSN03_23405.

[Reaction sequence 2 (genes listed for only part of it)]
1) Catechol <=> 2-Hydroxymuconate semialdehyde. Catechol + Oxygen <=> 2-Hydroxymuconate semialdehyde (R00816, EC 1.13.11.2). Catalysed by catechol 2,3-dioxygenase: GSN03_16700, GSN03_20740.
2) 2-Hydroxymuconate semialdehyde <=> 2-Hydroxymuconate. 2-Hydroxymuconate semialdehyde + NAD+ + H2O <=> 2-Hydroxymuconate + NADH + H+ (R02762, EC 1.2.1.85). Catalysed by aminomuconate-semialdehyde/2-hydroxymuconate-6-semialdehyde dehydrogenase: GSN03_10135.
3) 2-Hydroxymuconate <=> gamma-Oxalocrotonate (R03966, EC 5.3.2.6). Catalysed by 4-oxalocrotonate tautomerase: GSN03_10160, GSN03_25760.
4) gamma-Oxalocrotonate <=> 2-Hydroxy-2,4-pentadienoate. gamma-Oxalocrotonate <=> 2-Hydroxy-2,4-pentadienoate + CO2 (R02602, EC 4.1.1.77). Catalysed by 2-oxo-3-hexenedioate decarboxylase: GSN03_10155.
5) 2-Hydroxy-2,4-pentadienoate <=> 4-Hydroxy-2-oxopentanoate. 2-Hydroxy-2,4-pentadienoate + H2O <=> 4-Hydroxy-2-oxopentanoate (R02601, EC 4.2.1.80). Catalysed by 2-keto-4-pentenoate hydratase: GSN03_10140.
6) 4-Hydroxy-2-oxopentanoate <=> Pyruvate + Acetaldehyde. Acetaldehyde + Pyruvate <=> 4-Hydroxy-2-oxopentanoate (R00750, EC 4.1.3.39). Catalysed by 4-hydroxy 2-oxovalerate aldolase: dmpG (GSN03_10150).
7) Acetaldehyde <=> Acetyl-CoA. Acetaldehyde + CoA + NAD+ <=> Acetyl-CoA + NADH + H+ (R00228, EC 1.2.1.10). Catalysed by acetaldehyde dehydrogenase / alcohol dehydrogenase: adhE (GSN03_20795); acetaldehyde dehydrogenase: GSN03_10145.
8) New starting compound: 4-Methylcatechol <=> 2-Hydroxy-5-methyl-cis,cis-muconic semialdehyde. 4-Methylcatechol + Oxygen <=> 2-Hydroxy-5-methyl-cis,cis-muconic semialdehyde (R05295, EC 1.13.11.2). Catalysed by catechol 2,3-dioxygenase: GSN03_16700, GSN03_20740.
9) 2-Hydroxy-5-methyl-cis,cis-muconic semialdehyde <=> 2-Hydroxy-5-methyl-cis,cis-muconate. 2-Hydroxy-5-methyl-cis,cis-muconic semialdehyde + NAD+ + H2O <=> 2-Hydroxy-5-methyl-cis,cis-muconate + NADH + H+ (R05353, EC 1.2.1.85). Catalysed by aminomuconate-semialdehyde/2-hydroxymuconate-6-semialdehyde dehydrogenase: GSN03_10135.
10) 2-Hydroxy-5-methyl-cis,cis-muconate <=> 2-Oxo-5-methyl-cis-muconate (R05389, EC 5.3.2.6). Catalysed by 4-oxalocrotonate tautomerase: GSN03_10160, GSN03_25760.
11) 2-Oxo-5-methyl-cis-muconate <=> 2-Hydroxy-cis-hex-2,4-dienoate. 2-Oxo-5-methyl-cis-muconate <=> 2-Hydroxy-cis-hex-2,4-dienoate + CO2 (R05374, EC 4.1.1.77). Catalysed by 2-oxo-3-hexenedioate decarboxylase: GSN03_10155.
12) 2-Hydroxy-cis-hex-2,4-dienoate <=> 4-Hydroxy-2-oxohexanoic acid. Reaction R05864. No gene is listed for this step.
13) 4-Hydroxy-2-oxohexanoic acid <=> Pyruvate + Propanal. Reaction R05298. No gene is listed for this step.
14) Propanal <=> Propanoyl-CoA. Reaction R09097. No gene is listed for this step.

[Reaction sequence 3 (genes listed for only part of it)]
1) Oxaloacetate + Propanoyl-CoA <=> 2-Methylcitrate. 2-Methylcitrate + CoA <=> Propanoyl-CoA + Oxaloacetate + H2O (R00931, EC 2.3.3.5). Catalysed by 2-methylcitrate synthase: citZ (GSN03_21830).
2) 2-Methylcitrate <=> 2-Methyl-trans-aconitate. Reaction R11263. No gene is listed for this step.
3) 2-Methyl-trans-aconitate <=> (Z)-But-2-ene-1,2,3-tricarboxylate. Reaction R11264. No gene is listed for this step.
- Alternative to steps 2-3: 2-Methylcitrate <=> (Z)-But-2-ene-1,2,3-tricarboxylate. 2-Methylcitrate <=> (Z)-But-2-ene-1,2,3-tricarboxylate + H2O (R04424, EC 4.2.1.79). Catalysed by 2-methylcitrate dehydratase: prpD (GSN03_11470).
4) (Z)-But-2-ene-1,2,3-tricarboxylate <=> (2S,3R)-3-Hydroxybutane-1,2,3-tricarboxylate. (2S,3R)-3-Hydroxybutane-1,2,3-tricarboxylate <=> (Z)-But-2-ene-1,2,3-tricarboxylate + H2O (R04425, EC 4.2.1.99). Catalysed by aconitate hydratase A / 2-methylisocitrate dehydratase: acnA (GSN03_17035).
5) (2S,3R)-3-Hydroxybutane-1,2,3-tricarboxylate <=> Succinate. (2S,3R)-3-Hydroxybutane-1,2,3-tricarboxylate <=> Pyruvate + Succinate (R00409, EC 4.1.3.30). Catalysed by isocitrate/methylisocitrate lyase: aceA (GSN03_05805); methylisocitrate lyase: prpB (GSN03_11475).
6) Succinate <=> Fumarate. Quinone + Succinate <=> Hydroquinone + Fumarate (R02164, EC 1.3.5.1). Catalysed by succinate dehydrogenase flavoprotein subunit: sdhA (GSN03_21455); succinate dehydrogenase iron-sulfur subunit: sdhB (GSN03_21450); succinate dehydrogenase cytochrome b subunit: sdhC (GSN03_21460).
7) Fumarate <=> (S)-Malate. (S)-Malate <=> Fumarate + H2O (R01082, EC 4.2.1.2). Catalysed by fumarate hydratase, class I: fumA (GSN03_02310); fumarate hydratase, class II: fumC (GSN03_08630).
8) (S)-Malate <=> Oxaloacetate. (S)-Malate + NAD+ <=> Oxaloacetate + NADH + H+ (R00342, EC 1.1.1.37). Catalysed by malate dehydrogenase: mdh (GSN03_21820). Alternatively: (S)-Malate + Quinone <=> Oxaloacetate + Hydroquinone (R00361, EC 1.1.5.4). Catalysed by malate dehydrogenase (quinone): GSN03_14330.

[Reaction sequence 4]
1) Acetyl-CoA <=> Acetyl phosphate. Acetyl-CoA + Orthophosphate <=> CoA + Acetyl phosphate (R00230, EC 2.3.1.8). Catalysed by phosphate acetyltransferase: pta (GSN03_25805).
2) Acetyl phosphate <=> Acetate. ATP + Acetate <=> ADP + Acetyl phosphate (R00315, EC 2.7.2.1). Catalysed by acetate kinase: ackA (GSN03_22045).

[Reaction sequence 5 (genes listed for only part of it)]
1) CO2 + D-Ribulose 1,5-bisphosphate <=> 3-Phospho-D-glycerate. Reaction R00024. No gene is listed for this step.
2) 3-Phospho-D-glycerate <=> 3-Phospho-D-glyceroyl phosphate. ATP + 3-Phospho-D-glycerate <=> ADP + 3-Phospho-D-glyceroyl phosphate (R01512, EC 2.7.2.3). Catalysed by phosphoglycerate kinase: GSN03_24410.
3) 3-Phospho-D-glyceroyl phosphate <=> D-Glyceraldehyde 3-phosphate. D-Glyceraldehyde 3-phosphate + Orthophosphate + NAD+ <=> 3-Phospho-D-glyceroyl phosphate + NADH + H+ (R01061, EC 1.2.1.12, 1.2.1.59). Catalysed by glyceraldehyde 3-phosphate dehydrogenase (phosphorylating): gap (GSN03_24415); glyceraldehyde-3-phosphate dehydrogenase (NAD(P)+) (phosphorylating): GSN03_21775. Alternatively: D-Glyceraldehyde 3-phosphate + Orthophosphate + NADP+ <=> 3-Phospho-D-glyceroyl phosphate + NADPH + H+ (R01063, EC 1.2.1.59). Catalysed by glyceraldehyde-3-phosphate dehydrogenase (NAD(P)+) (phosphorylating): GSN03_21775.
4) D-Glyceraldehyde 3-phosphate <=> Glycerone phosphate (R01015, EC 5.3.1.1). Catalysed by triosephosphate isomerase (TIM): GSN03_24405.
5) D-Glyceraldehyde 3-phosphate + Glycerone phosphate <=> D-Fructose 1,6-bisphosphate. D-Fructose 1,6-bisphosphate <=> Glycerone phosphate + D-Glyceraldehyde 3-phosphate (R01068, EC 4.1.2.13). Catalysed by fructose-bisphosphate aldolase, class II: GSN03_25575.
6) D-Fructose 1,6-bisphosphate <=> D-Fructose 6-phosphate. D-Fructose 1,6-bisphosphate + H2O <=> D-Fructose 6-phosphate + Orthophosphate (R00762, EC 3.1.3.11). Catalysed by fructose-1,6-bisphosphatase II: glpX (GSN03_23725), glpX (GSN03_25565).
7) D-Fructose 6-phosphate + D-Glyceraldehyde 3-phosphate <=> D-Erythrose 4-phosphate + D-Xylulose 5-phosphate. Reaction R01067 (tkt), as in step 8 of reaction sequence 1.
8) D-Erythrose 4-phosphate + Glycerone phosphate <=> Sedoheptulose 1,7-bisphosphate. Sedoheptulose 1,7-bisphosphate <=> Glycerone phosphate + D-Erythrose 4-phosphate (R01829, EC 4.1.2.13). Catalysed by fructose-bisphosphate aldolase, class II: GSN03_25575.
9) From the product of step 7: D-Erythrose 4-phosphate + D-Fructose 6-phosphate <=> Sedoheptulose 7-phosphate + D-Glyceraldehyde 3-phosphate. Reaction R08575 (fsa), as in step 7 of reaction sequence 1.
10) From the product of step 8: Sedoheptulose 1,7-bisphosphate <=> Sedoheptulose 7-phosphate. Reaction R01845. No gene is listed for this step.
11) Sedoheptulose 7-phosphate + D-Glyceraldehyde 3-phosphate <=> D-Ribose 5-phosphate + D-Xylulose 5-phosphate. Reaction R01641 (tkt), as in step 6 of reaction sequence 1.
12) D-Ribose 5-phosphate <=> D-Ribulose 5-phosphate. Reaction R01056 (rpiA, rpiB), as in step 5 of reaction sequence 1.
13) From the product of step 11: D-Xylulose 5-phosphate <=> D-Ribulose 5-phosphate. Reaction R01529 (GSN03_18235), as in step 4 of reaction sequence 1.
14) D-Ribulose 5-phosphate <=> D-Ribulose 1,5-bisphosphate. Reaction R01523. No gene is listed for this step.

[Reaction sequence 6 (genes listed for only part of it)]
1) Acetyl-CoA <=> Pyruvate. 2 Reduced ferredoxin + Acetyl-CoA + CO2 + 2 H+ <=> 2 Oxidized ferredoxin + Pyruvate + CoA (R01196, EC 1.2.7.11). Catalysed by 2-oxoglutarate/2-oxoacid ferredoxin oxidoreductase subunit alpha: GSN03_17810; 2-oxoglutarate/2-oxoacid ferredoxin oxidoreductase subunit beta: GSN03_17805.
2) Pyruvate <=> Phosphoenolpyruvate. Reaction R00199 or R00206. No gene is listed for this step.
3) Phosphoenolpyruvate <=> Oxaloacetate. Reaction R00345. No gene is listed for this step.
- Alternative to steps 2-3: Pyruvate <=> Oxaloacetate. ATP + Pyruvate + HCO3- <=> ADP + Orthophosphate + Oxaloacetate (R00344, EC 6.4.1.1). Catalysed by pyruvate carboxylase: pyc (GSN03_18665).
4) Oxaloacetate <=> (S)-Malate. Reaction R00342 (mdh), as in step 8 of reaction sequence 3.
5) (S)-Malate <=> Fumarate. Reaction R01082 (fumA, fumC), as in step 7 of reaction sequence 3.
6) Fumarate <=> Succinate. Reaction R02164 (sdhA, sdhB, sdhC), as in step 6 of reaction sequence 3.
7) Succinate <=> Succinyl-CoA. ATP + Succinate + CoA <=> ADP + Orthophosphate + Succinyl-CoA (R00405, EC 6.2.1.5). Catalysed by succinyl-CoA synthetase alpha subunit: sucD (GSN03_18105); succinyl-CoA synthetase beta subunit: sucC (GSN03_18110).
8) Succinyl-CoA <=> 2-Oxoglutarate. 2 Reduced ferredoxin + Succinyl-CoA + CO2 + 2 H+ <=> 2 Oxidized ferredoxin + 2-Oxoglutarate + CoA (R01197, EC 1.2.7.11, 1.2.7.3). Catalysed by 2-oxoglutarate/2-oxoacid ferredoxin oxidoreductase subunit alpha: GSN03_17810; 2-oxoglutarate/2-oxoacid ferredoxin oxidoreductase subunit beta: GSN03_17805.
9) 2-Oxoglutarate <=> Isocitrate. Isocitrate + NADP+ <=> 2-Oxoglutarate + CO2 + NADPH + H+ (R00267, EC 1.1.1.42). Catalysed by isocitrate dehydrogenase: GSN03_21825.
10) Isocitrate <=> cis-Aconitate. Isocitrate <=> cis-Aconitate + H2O (R01900, EC 4.2.1.3). Catalysed by aconitate hydratase A / 2-methylisocitrate dehydratase: acnA.
11) cis-Aconitate <=> Citrate. Citrate <=> cis-Aconitate + H2O (R01325, EC 4.2.1.3). Catalysed by aconitate hydratase A / 2-methylisocitrate dehydratase: acnA.
12) Citrate <=> (3S)-Citryl-CoA. Reaction R01322. No gene is listed for this step.
13) (3S)-Citryl-CoA <=> Oxaloacetate + Acetyl-CoA. Reaction R00354. No gene is listed for this step.

[Reaction sequence 7 (genes listed for only part of it)]
1) L-Lysine <=> 5-Aminopentanamide. Reaction R00449. No gene is listed for this step.
2) 5-Aminopentanamide <=> 5-Aminopentanoate. Reaction R02273. No gene is listed for this step.
3) 5-Aminopentanoate <=> 5-Oxopentanoate. 5-Aminopentanoate + 2-Oxoglutarate <=> 5-Oxopentanoate + L-Glutamate (R02274, EC 2.6.1.48). Catalysed by 4-aminobutyrate aminotransferase / (S)-3-amino-2-methylpropionate transaminase / 5-aminovalerate transaminase: gabT (GSN03_01775).
4) 5-Oxopentanoate <=> Glutarate. 5-Oxopentanoate + NAD+ + H2O <=> Glutarate + NADH + H+ (R02401, EC 1.2.1.20). Catalysed by succinate-semialdehyde dehydrogenase / glutarate-semialdehyde dehydrogenase: gabD (GSN03_01785).
5) Glutarate + 2-Oxoglutarate <=> (S)-2-Hydroxyglutarate + Succinate. Glutarate + 2-Oxoglutarate + Oxygen <=> (S)-2-Hydroxyglutarate + Succinate + CO2 (R12216, EC 1.14.11.64). Catalysed by glutarate dioxygenase: csiD (GSN03_04955).
6) (S)-2-Hydroxyglutarate <=> 2-Oxoglutarate. (S)-2-Hydroxyglutarate + Quinone <=> 2-Oxoglutarate + Hydroquinone (R12217, EC 1.1.5.13). Catalysed by (S)-2-hydroxyglutarate dehydrogenase: lhgO (GSN03_04960).
7) From the product of step 4: Glutarate <=> Glutaryl-CoA. Reaction R13035. No gene is listed for this step.
8) Glutaryl-CoA <=> Crotonoyl-CoA. Reaction R02488. No gene is listed for this step.
9) Crotonoyl-CoA <=> (S)-3-Hydroxybutanoyl-CoA. (S)-3-Hydroxybutanoyl-CoA <=> Crotonoyl-CoA + H2O (R03026, EC 4.2.1.17). Catalysed by enoyl-CoA hydratase: GSN03_21490.
10) (S)-3-Hydroxybutanoyl-CoA <=> Acetoacetyl-CoA. (S)-3-Hydroxybutanoyl-CoA + NAD+ <=> Acetoacetyl-CoA + NADH + H+ (R01975, EC 1.1.1.35). Catalysed by 3-hydroxyacyl-CoA dehydrogenase: GSN03_23945.
11) Acetoacetyl-CoA <=> Acetyl-CoA. 2 Acetyl-CoA <=> CoA + Acetoacetyl-CoA (R00238, EC 2.3.1.16, 2.3.1.9). Catalysed by acetyl-CoA C-acetyltransferase: GSN03_17090, GSN03_19055, GSN03_25620; acetyl-CoA acyltransferase: GSN03_23940.

[Reaction sequence 8]
1) Sulfate <=> Adenylyl sulfate. ATP + Sulfate <=> Diphosphate + Adenylyl sulfate (R00529, EC 2.7.7.4). Catalysed by sulfate adenylyltransferase: sat (GSN03_07220).
2) Adenylyl sulfate <=> 3'-Phosphoadenylyl sulfate. ATP + Adenylyl sulfate <=> ADP + 3'-Phosphoadenylyl sulfate (R00509, EC 2.7.1.25). Catalysed by adenylylsulfate kinase: cysC (GSN03_07225).
3) 3'-Phosphoadenylyl sulfate <=> Sulfite. Thioredoxin + 3'-Phosphoadenylyl sulfate <=> Thioredoxin disulfide + Sulfite + Adenosine 3',5'-bisphosphate (R02021, EC 1.8.4.8). Catalysed by phosphoadenosine phosphosulfate reductase: GSN03_07215.
4) Sulfite <=> Hydrogen sulfide. Hydrogen sulfide + 3 NADP+ + 3 H2O <=> Sulfite + 3 NADPH + 3 H+ (R00858, EC 1.8.1.2). Catalysed by sulfite reductase (NADPH) flavoprotein alpha-component: GSN03_22635.

[Reaction sequence 9]
1) Nitrate <=> Nitrite. Nitrite + Acceptor + H2O <=> Nitrate + Reduced acceptor (R00798, EC 1.7.99.-). Catalysed by nitrate reductase / nitrite oxidoreductase, alpha subunit: GSN03_10395; nitrate reductase / nitrite oxidoreductase, beta subunit: narH (GSN03_10400); nitrate reductase gamma subunit: narI (GSN03_10410).
2) Nitrite <=> Ammonia. Ammonia + 2 H2O + 6 Oxidized ferredoxin <=> Nitrite + 6 Reduced ferredoxin + 6 H+ (R00790, EC 1.7.7.1). Catalysed by ferredoxin-nitrite reductase: GSN03_07230. Alternatively: Ammonia + 3 NAD+ + 2 H2O <=> Nitrite + 3 NADH + 3 H+ (R00787, EC 1.7.1.4). Catalysed by nitrite reductase [NAD(P)H] small subunit: nirD (GSN03_10480); nitrite reductase [NAD(P)H] large subunit: nirB (GSN03_10485). Alternatively: Ammonia + 3 NADP+ + 2 H2O <=> Nitrite + 3 NADPH + 3 H+ (R00789, EC 1.7.1.4). Catalysed by nitrite reductase [NAD(P)H] small subunit: nirD; nitrite reductase [NAD(P)H] large subunit: nirB.

[Further reactions]
- Acetyl-CoA <=> Malonyl-CoA. ATP + Acetyl-CoA + HCO3- <=> ADP + Orthophosphate + Malonyl-CoA (R00742, EC 6.4.1.2). Catalysed by acetyl-CoA carboxylase, biotin carboxylase subunit: GSN03_12355, accC (GSN03_19890); acetyl-CoA carboxylase carboxyl transferase subunit alpha: accA (GSN03_21860); acetyl-CoA carboxylase carboxyl transferase subunit beta: GSN03_21865; acetyl-CoA carboxylase biotin carboxyl carrier protein: GSN03_12360, accB (GSN03_19895).
- Propenoyl-CoA <=> Propanoyl-CoA. Propanoyl-CoA + NADP+ <=> Propenoyl-CoA + NADPH + H+ (R00919, EC 1.3.1.-). Catalysed by acrylyl-CoA reductase (NADPH): GSN03_04360.
- (S)-Methylmalonyl-CoA <=> (R)-Methylmalonyl-CoA. (R)-Methylmalonyl-CoA <=> (S)-Methylmalonyl-CoA (R02765, EC 5.1.99.1). Catalysed by methylmalonyl-CoA/ethylmalonyl-CoA epimerase: GSN03_09335.
- Acetoacetyl-CoA <=> (R)-3-Hydroxybutanoyl-CoA. (R)-3-Hydroxybutanoyl-CoA + NADP+ <=> Acetoacetyl-CoA + NADPH + H+ (R01977, EC 1.1.1.36). Catalysed by acetoacetyl-CoA reductase: phbB (GSN03_06675).
- (R)-3-Hydroxybutanoyl-CoA <=> Crotonoyl-CoA. (R)-3-Hydroxybutanoyl-CoA <=> Crotonoyl-CoA + H2O (R03027, EC 4.2.1.55). Catalysed by 3-hydroxybutyryl-CoA dehydratase: GSN03_06655, GSN03_15445.
- (2S)-Ethylmalonyl-CoA <=> (2R)-Ethylmalonyl-CoA (R09979, EC 5.1.99.1). Catalysed by methylmalonyl-CoA/ethylmalonyl-CoA epimerase: GSN03_09335.
- Oxaloacetate + Acetyl-CoA <=> Citrate. Citrate + CoA <=> Acetyl-CoA + H2O + Oxaloacetate (R00351, EC 2.3.3.1, 2.3.3.5). Catalysed by citrate synthase: mmgD (GSN03_11465); 2-methylcitrate synthase: citZ.
- Isocitrate <=> Oxalosuccinate. Isocitrate + NADP+ <=> Oxalosuccinate + NADPH + H+ (R01899, EC 1.1.1.42). Catalysed by isocitrate dehydrogenase: GSN03_21825.
- Oxalosuccinate <=> 2-Oxoglutarate. Oxalosuccinate <=> 2-Oxoglutarate + CO2 (R00268, EC 1.1.1.42). Catalysed by isocitrate dehydrogenase: GSN03_21825.
- 2-Oxoglutarate <=> L-Glutamate. L-Glutamate + NADP+ + H2O <=> 2-Oxoglutarate + Ammonia + NADPH + H+ (R00248, EC 1.4.1.13). Catalysed by glutamate synthase (NADPH) large chain: GSN03_02775.
- L-Lysine <=> D-Lysine (R00460, EC 5.1.1.10). Catalysed by amino-acid racemase: GSN03_10665, GSN03_22630.
- Glycine <=> L-Serine. 5,10-Methylenetetrahydrofolate + Glycine + H2O <=> Tetrahydrofolate + L-Serine (R00945, EC 2.1.2.1). Catalysed by glycine hydroxymethyltransferase: glyA (GSN03_25480).
- Hydroxypyruvate <=> D-Glycerate. D-Glycerate + NAD+ <=> Hydroxypyruvate + NADH + H+ (R01388, EC 1.1.1.81). Catalysed by glyoxylate/hydroxypyruvate/2-ketogluconate reductase: GSN03_23430.
- D-Glycerate <=> 2-Phospho-D-glycerate. D-Glycerate + ATP <=> 2-Phospho-D-glycerate + ADP (R08572, EC 2.7.1.165). Catalysed by glycerate 2-kinase: GSN03_00880.
- 2-Phospho-D-glycerate <=> Phosphoenolpyruvate. 2-Phospho-D-glycerate <=> Phosphoenolpyruvate + H2O (R00658, EC 4.2.1.11). Catalysed by enolase 1/2/3: GSN03_24395.
- trans-3-Hydroxycinnamate <=> trans-2,3-Dihydroxycinnamate. trans-3-Hydroxycinnamate + Oxygen + NADH + H+ <=> trans-2,3-Dihydroxycinnamate + H2O + NAD+ (R06787, EC 1.14.13.127). Catalysed by 3-(3-hydroxy-phenyl)propionate hydroxylase: GSN03_14690.
- (3S)-3-Hydroxyadipyl-CoA <=> 3-Oxoadipyl-CoA. (3S)-3-Hydroxyadipyl-CoA + NAD+ <=> 3-Oxoadipyl-CoA + NADH + H+ (R06941, EC 1.1.1.157). Catalysed by 3-hydroxybutyryl-CoA dehydrogenase: GSN03_14715, GSN03_25615.
- 3-Oxoadipyl-CoA <=> Succinyl-CoA. Succinyl-CoA + Acetyl-CoA <=> CoA + 3-Oxoadipyl-CoA (R00829, EC 2.3.1.16). Catalysed by acetyl-CoA acyltransferase: GSN03_23940.
- Acetate <=> Acetyl-CoA. ATP + Acetate + CoA <=> AMP + Diphosphate + Acetyl-CoA (R00235, EC 6.2.1.1). Catalysed by acetyl-CoA synthetase: GSN03_12380, GSN03_22085, acsA (GSN03_22175).
- Formate + Tetrahydrofolate <=> 10-Formyltetrahydrofolate. Tetrahydrofolate + Formate + ATP <=> ADP + Orthophosphate + 10-Formyltetrahydrofolate (R00943, EC 6.3.4.3). Catalysed by formate--tetrahydrofolate ligase: GSN03_10295.
- 10-Formyltetrahydrofolate <=> 5,10-Methenyltetrahydrofolate. 5,10-Methenyltetrahydrofolate + H2O <=> 10-Formyltetrahydrofolate + H+ (R01655, EC 3.5.4.9). Catalysed by methylenetetrahydrofolate dehydrogenase (NADP+) / methenyltetrahydrofolate cyclohydrolase: folD (GSN03_19875).
- 5,10-Methenyltetrahydrofolate <=> 5,10-Methylenetetrahydrofolate. 5,10-Methylenetetrahydrofolate + NADP+ <=> 5,10-Methenyltetrahydrofolate + NADPH (R01220, EC 1.5.1.5). Catalysed by methylenetetrahydrofolate dehydrogenase (NADP+) / methenyltetrahydrofolate cyclohydrolase: folD.
- 5,10-Methylenetetrahydrofolate <=> 5-Methyltetrahydrofolate. 5-Methyltetrahydrofolate + NAD+ <=> 5,10-Methylenetetrahydrofolate + NADH + H+ (R07168, EC 1.5.1.54). Catalysed by methionine synthase / methylenetetrahydrofolate reductase (NADH): GSN03_20255.
- Cadaverine <=> 5-Aminopentanal. Cadaverine + 2-Oxoglutarate <=> 5-Aminopentanal + L-Glutamate (R12214, EC 2.6.1.82). Catalysed by putrescine aminotransferase: GSN03_06885.
- (2R)-3-Sulfolactate <=> 3-Sulfopyruvate. (2R)-3-Sulfolactate + NAD+ <=> 3-Sulfopyruvate + NADH + H+ (R07136, EC 1.1.1.37). Catalysed by malate dehydrogenase: mdh.
- L-Aspartate <=> 4-Phospho-L-aspartate. ATP + L-Aspartate <=> ADP + 4-Phospho-L-aspartate (R00480, EC 2.7.2.4). Catalysed by aspartate kinase: GSN03_08815, dapG (GSN03_17930).
- 4-Phospho-L-aspartate <=> L-Aspartate 4-semialdehyde. L-Aspartate 4-semialdehyde + Orthophosphate + NADP+ <=> 4-Phospho-L-aspartate + NADPH + H+ (R02291, EC 1.2.1.11). Catalysed by aspartate-semialdehyde dehydrogenase: GSN03_11890, asd (GSN03_17935).
- 2-Dehydro-3-deoxy-D-gluconate <=> 2-Dehydro-3-deoxy-6-phospho-D-gluconate. ATP + 2-Dehydro-3-deoxy-D-gluconate <=> ADP + 2-Dehydro-3-deoxy-6-phospho-D-gluconate (R01541, EC 2.7.1.45). Catalysed by 2-dehydro-3-deoxygluconokinase: GSN03_23120.
- 3-Oxopropanoate <=> Acetyl-CoA. 3-Oxopropanoate + CoA + NAD+ <=> Acetyl-CoA + CO2 + NADH + H+ (R00705, EC 1.2.1.18, 1.2.1.27). Catalysed by malonate-semialdehyde dehydrogenase (acetylating) / methylmalonate-semialdehyde dehydrogenase: mmsA (GSN03_11490), mmsA (GSN03_16370).
- 3-Oxopropanoate <=> Acetyl-CoA. 3-Oxopropanoate + CoA + NADP+ <=> Acetyl-CoA + CO2 + NADPH + H+ (R00706, EC 1.2.1.18). Catalysed by malonate-semialdehyde dehydrogenase (acetylating) / methylmalonate-semialdehyde dehydrogenase: mmsA.
- Glycerone <=> Glycerone phosphate. ATP + Glycerone <=> ADP + Glycerone phosphate (R01011, EC 2.7.1.29). Catalysed by triose/dihydroxyacetone kinase / FAD-AMP lyase (cyclizing): dhaK (GSN03_05220).
- D-Fructose 6-phosphate <=> D-Fructose 1,6-bisphosphate. ATP + D-Fructose 6-phosphate <=> ADP + D-Fructose 1,6-bisphosphate (R00756, EC 2.7.1.11). Catalysed by 6-phosphofructokinase 1: pfkA (GSN03_21855).
- Oxaloacetate <=> Phosphoenolpyruvate. ATP + Oxaloacetate <=> ADP + Phosphoenolpyruvate + CO2 (R00341, EC 4.1.1.49). Catalysed by phosphoenolpyruvate carboxykinase (ATP): pckA (GSN03_22690).

This pathway is Microbial metabolism in diverse environments - Bacillus nitratireducens.
KEGG pathway bnt01120
Class: Pathway map
